One subsystem of AGORA2 Bacteroides sp 2 1 22, a genome-scale metabolic model of Bacteroides sp 2 1 22, version 2.01: 352 reactions and 6 genes (part 1 of 2).

reaction | equation | compartment | EC | gene rule | PMID
1-hydroxy S-ibuprofen beta-glucuronidase | 1-hydroxy S-ibuprofen-glucuronide + H2O → 1-hydroxy S-ibuprofen + D-glucuronate + H+ | cytosol | - | 469588.3.733_56.peg | -
1-hydroxy S-ibuprofen beta-glucuronidase  extracellular, periplasmatic | 1-hydroxy S-ibuprofen-glucuronide + H2O → 1-hydroxy S-ibuprofen + D-glucuronate + H+ | periplasm | - | - | -
1-OH-midazolam-glucuronide beta-glucuronidase | 1-OH-midazolam-glucuronide + H2O → 1-OH-midazolam + D-glucuronate | cytosol | - | 469588.3.733_56.peg | -
1-OH-midazolam-glucuronide beta-glucuronidase  extracellular, periplasmatic | 1-OH-midazolam-glucuronide + H2O → 1-OH-midazolam + D-glucuronate | periplasm | - | - | -
2-hydroxy-atorvastatin-acyl-glucuronide beta-glucuronidase | 2-hydroxy-atorvastatin-acyl-glucuronide + H2O → 2-hydroxy-atorvastatin-acid / ortho-hydroxy-atorvastatin acid + D-glucuronate + H+ | cytosol | - | 469588.3.733_56.peg | -
2-hydroxy-atorvastatin-acyl-glucuronide beta-glucuronidase  extracellular, periplasmatic | 2-hydroxy-atorvastatin-acyl-glucuronide + H2O → 2-hydroxy-atorvastatin-acid / ortho-hydroxy-atorvastatin acid + D-glucuronate + H+ | periplasm | - | - | -
2-hydroxy-atorvastatin-lactone-glucuronide beta-glucuronidase | 2-hydroxy-atorvastatin-lactone-glucuronide + H2O → 2-hydroxy-atorvastatin-lactone / ortho-hydroxy-atorvastatin lactone + D-glucuronate | cytosol | - | 469588.3.733_56.peg | -
2-hydroxy-atorvastatin-lactone-glucuronide beta-glucuronidase  extracellular, periplasmatic | 2-hydroxy-atorvastatin-lactone-glucuronide + H2O → 2-hydroxy-atorvastatin-lactone / ortho-hydroxy-atorvastatin lactone + D-glucuronate | periplasm | - | - | -
2-hydroxy-S-ibuprofen beta-glucuronidase | 2-hydroxy S-ibuprofen-glucuronide + H2O → 2-hydroxy-S-ibuprofen + D-glucuronate + H+ | cytosol | - | 469588.3.733_56.peg | -
2-hydroxy-S-ibuprofen beta-glucuronidase  extracellular, periplasmatic | 2-hydroxy S-ibuprofen-glucuronide + H2O → 2-hydroxy-S-ibuprofen + D-glucuronate + H+ | periplasm | - | - | -
2-Hydroxy Carbamazepine Glucuronide beta-glucuronidase | 2-Hydroxy Carbamazepine Glucuronide + H2O → 2-Hydroxycarbamazepine + D-glucuronate | cytosol | - | 469588.3.733_56.peg | -
2-Hydroxy Carbamazepine Glucuronide beta-glucuronidase  extracellular, periplasmatic | 2-Hydroxy Carbamazepine Glucuronide + H2O → 2-Hydroxycarbamazepine + D-glucuronate | periplasm | - | - | -
2-Hydroxymetronidazole Glucuronide beta-glucuronidase | 2-Hydroxymetronidazole Glucuronide + H2O → 2-Hydroxymetronidazole + D-glucuronate | cytosol | - | 469588.3.733_56.peg | -
2-Hydroxymetronidazole Glucuronide beta-glucuronidase  extracellular, periplasmatic | 2-Hydroxymetronidazole Glucuronide + H2O → 2-Hydroxymetronidazole + D-glucuronate | periplasm | - | - | -
3-hydroxy S-ibuprofen beta-glucuronidase | 3-hydroxy S-ibuprofen-glucuronide + H2O → 3-hydroxy S-ibuprofen + D-glucuronate + H+ | cytosol | - | 469588.3.733_56.peg | -
3-hydroxy S-ibuprofen beta-glucuronidase  extracellular, periplasmatic | 3-hydroxy S-ibuprofen-glucuronide + H2O → 3-hydroxy S-ibuprofen + D-glucuronate + H+ | periplasm | - | - | -
3-Hydroxy Carbamazepine Glucuronide beta-glucuronidase | 3-Hydroxy Carbamazepine Glucuronide + H2O → 3-Hydroxycarbamazepine + D-glucuronate | cytosol | - | 469588.3.733_56.peg | -
3-Hydroxy Carbamazepine Glucuronide beta-glucuronidase  extracellular, periplasmatic | 3-Hydroxy Carbamazepine Glucuronide + H2O → 3-Hydroxycarbamazepine + D-glucuronate | periplasm | - | - | -
3-Hydroxydesloratadine Glucuronide beta-glucuronidase | 3-Hydroxydesloratadine Glucuronide + H2O → 3-Hydroxydesloratadine + D-glucuronate | cytosol | - | 469588.3.733_56.peg | -
3-Hydroxydesloratadine Glucuronide beta-glucuronidase  extracellular, periplasmatic | 3-Hydroxydesloratadine Glucuronide + H2O → 3-Hydroxydesloratadine + D-glucuronate | periplasm | - | - | -
3-Hydroxy N-Desethylamiodarone Glucuronide (3-Hydroxy_MDEA_Glc) (M15) beta-glucuronidase | 3-Hydroxy N-Desethylamiodarone Glucuronide (3-Hydroxy_MDEA_Glc) (M15) + H2O → 3-Hydroxy N-Desethylamiodarone (3-Hydroxy_MDEA) (M8) + D-glucuronate | cytosol | - | 469588.3.733_56.peg | -
3-Hydroxy N-Desethylamiodarone Glucuronide (3-Hydroxy_MDEA_Glc) (M15) beta-glucuronidase  extracellular, periplasmatic | 3-Hydroxy N-Desethylamiodarone Glucuronide (3-Hydroxy_MDEA_Glc) (M15) + H2O → 3-Hydroxy N-Desethylamiodarone (3-Hydroxy_MDEA) (M8) + D-glucuronate | periplasm | - | - | -
3-Hydroxymorphinan O-Glucuronide beta-glucuronidase | 3-Hydroxymorphinan O-Glucuronide + H2O → 3-Hydroxymorphinan + D-glucuronate | cytosol | - | 469588.3.733_56.peg | -
3-Hydroxymorphinan O-Glucuronide beta-glucuronidase  extracellular, periplasmatic | 3-Hydroxymorphinan O-Glucuronide + H2O → 3-Hydroxymorphinan + D-glucuronate | periplasm | - | - | -
4-Dehydroxytempol 1-O-Glucuronide beta-glucuronidase | 4-Dehydroxytempol 1-O-Glucuronide + H2O → 4-Dehydroxytempol + D-glucuronate + H+ | cytosol | - | 469588.3.733_56.peg | -
4-Dehydroxytempol 1-O-Glucuronide beta-glucuronidase  extracellular, periplasmatic | 4-Dehydroxytempol 1-O-Glucuronide + H2O → 4-Dehydroxytempol + D-glucuronate + H+ | periplasm | - | - | -
4-OH-midazolam-glucuronide beta-glucuronidase | 4-OH-midazolam-glucuronide + H2O → 4-OH-midazolam + D-glucuronate | cytosol | - | 469588.3.733_56.peg | -
4-OH-midazolam-glucuronide beta-glucuronidase  extracellular, periplasmatic | 4-OH-midazolam-glucuronide + H2O → 4-OH-midazolam + D-glucuronate | periplasm | - | - | -
4-Hydroxydiclofenac Glucuronide beta-glucuronidase | 4-Hydroxydiclofenac Glucuronide + H2O → 4-Hydroxydiclofenac + D-glucuronate + H+ | cytosol | - | 469588.3.733_56.peg | -
4-Hydroxydiclofenac Glucuronide beta-glucuronidase  extracellular, periplasmatic | 4-Hydroxydiclofenac Glucuronide + H2O → 4-Hydroxydiclofenac + D-glucuronate + H+ | periplasm | - | - | -
4-Hydroxybenzyl Ketoprofen Glucuronide beta-glucuronidase | 4-Hydroxybenzyl Ketoprofen Glucuronide + H2O → 4-Hydroxybenzyl Ketoprofen + D-glucuronate + H+ | cytosol | - | 469588.3.733_56.peg | -
4-Hydroxybenzyl Ketoprofen Glucuronide beta-glucuronidase  extracellular, periplasmatic | 4-Hydroxybenzyl Ketoprofen Glucuronide + H2O → 4-Hydroxybenzyl Ketoprofen + D-glucuronate + H+ | periplasm | - | - | -
4-Hydroxy Levamisole Glucuronide beta-glucuronidase | 4-Hydroxy Levamisole Glucuronide + H2O → 4-Hydroxy Levamisole (M1) + D-glucuronate | cytosol | - | 469588.3.733_56.peg | -
4-Hydroxy Levamisole Glucuronide beta-glucuronidase  extracellular, periplasmatic | 4-Hydroxy Levamisole Glucuronide + H2O → 4-Hydroxy Levamisole (M1) + D-glucuronate | periplasm | - | - | -
4-Hydroxymethamphetamine Glucuronide beta-glucuronidase | 4-Hydroxymethamphetamine Glucuronide + H2O → 4-Hydroxymethamphetamine + D-glucuronate + H+ | cytosol | - | 469588.3.733_56.peg | -
4-Hydroxymethamphetamine Glucuronide beta-glucuronidase  extracellular, periplasmatic | 4-Hydroxymethamphetamine Glucuronide + H2O → 4-Hydroxymethamphetamine + D-glucuronate + H+ | periplasm | - | - | -
4-Hydroxypropranolol Glucuronide beta-glucuronidase | 4-Hydroxypropranolol Glucuronide + H2O → 4-Hydroxypropanolol + D-glucuronate | cytosol | - | 469588.3.733_56.peg | -
4-Hydroxypropranolol Glucuronide beta-glucuronidase  extracellular, periplasmatic | 4-Hydroxypropranolol Glucuronide + H2O → 4-Hydroxypropanolol + D-glucuronate | periplasm | - | - | -
4-Hydroxy Triazolam Glucuronide beta-glucuronidase | 4-Hydroxy Triazolam Glucuronide + H2O → 4-Hydroxytriazolam + D-glucuronate | cytosol | - | 469588.3.733_56.peg | -
4-Hydroxy Triazolam Glucuronide beta-glucuronidase  extracellular, periplasmatic | 4-Hydroxy Triazolam Glucuronide + H2O → 4-Hydroxytriazolam + D-glucuronate | periplasm | - | - | -
4-Hydroxyvoriconazole Glucuronide beta-glucuronidase | 4-Hydroxyvoriconazole Glucuronide + H2O → 4-Hydroxyvoriconazole + D-glucuronate + H+ | cytosol | - | 469588.3.733_56.peg | -
4-Hydroxyvoriconazole Glucuronide beta-glucuronidase  extracellular, periplasmatic | 4-Hydroxyvoriconazole Glucuronide + H2O → 4-Hydroxyvoriconazole + D-glucuronate + H+ | periplasm | - | - | -
5-hydroxy-fluvastatin-glucuronide beta-glucuronidase | 5-hydroxy-fluvastatin-glucuronide + H2O → 5-hydroxy-fluvastatin + D-glucuronate | cytosol | - | 469588.3.733_56.peg | -
5-hydroxy-fluvastatin-glucuronide beta-glucuronidase  extracellular, periplasmatic | 5-hydroxy-fluvastatin-glucuronide + H2O → 5-hydroxy-fluvastatin + D-glucuronate | periplasm | - | - | -
5-Hydroxy-Sulfapyridine-O-Glucuronide beta-glucuronidase | 5-Hydroxy-Sulfapyridine-O-Glucuronide + H2O → 5-Hydroxy-Sulfapyridine + D-glucuronate + H+ | cytosol | - | 469588.3.733_56.peg | -
5-Hydroxy-Sulfapyridine-O-Glucuronide beta-glucuronidase  extracellular, periplasmatic | 5-Hydroxy-Sulfapyridine-O-Glucuronide + H2O → 5-Hydroxy-Sulfapyridine + D-glucuronate + H+ | periplasm | - | - | -
6-beta-OH-gliclazide-glucuronide beta-glucuronidase | 6-beta-OH-gliclazide-glucuronide + H2O → 6-beta-OH-gliclazide + D-glucuronate | cytosol | - | 469588.3.733_56.peg | -
6-beta-OH-gliclazide-glucuronide beta-glucuronidase  extracellular, periplasmatic | 6-beta-OH-gliclazide-glucuronide + H2O → 6-beta-OH-gliclazide + D-glucuronate | periplasm | - | - | -
6-hydroxy-fluvastatin-glucuronide beta-glucuronidase | 6-hydroxy-fluvastatin-glucuronide + H2O → 6-hydroxy-fluvastatin + D-glucuronate | cytosol | - | 469588.3.733_56.peg | -
6-hydroxy-fluvastatin-glucuronide beta-glucuronidase  extracellular, periplasmatic | 6-hydroxy-fluvastatin-glucuronide + H2O → 6-hydroxy-fluvastatin + D-glucuronate | periplasm | - | - | -
7-beta-OH-gliclazide beta-glucuronidase | 7-beta-OH-gliclazide-glucuronide + H2O → 7-beta-OH-gliclazide + D-glucuronate | cytosol | - | 469588.3.733_56.peg | -
7-beta-OH-gliclazide beta-glucuronidase  extracellular, periplasmatic | 7-beta-OH-gliclazide-glucuronide + H2O → 7-beta-OH-gliclazide + D-glucuronate | periplasm | - | - | -
7-hydroxy-Efavirenz Glucuronide beta-glucuronidase | 7-hydroxy-Efavirenz Glucuronide + H2O → 7-hydroxy-Efavirenz + D-glucuronate + H+ | cytosol | - | 469588.3.733_56.peg | -
7-hydroxy-Efavirenz Glucuronide beta-glucuronidase  extracellular, periplasmatic | 7-hydroxy-Efavirenz Glucuronide + H2O → 7-hydroxy-Efavirenz + D-glucuronate + H+ | periplasm | - | - | -
8 14-Dihydroxyefavirenz Glucuronide beta-glucuronidase | 8,14-Dihydroxyefavirenz Glucuronide + H2O → 8,14-Dihydroxyefavirenz + D-glucuronate + H+ | cytosol | - | 469588.3.733_56.peg | -
8 14-Dihydroxyefavirenz Glucuronide beta-glucuronidase  extracellular, periplasmatic | 8,14-Dihydroxyefavirenz Glucuronide + H2O → 8,14-Dihydroxyefavirenz + D-glucuronate + H+ | periplasm | - | - | -
8-hydroxy-Efavirenz Glucuronide beta-glucuronidase | 8-hydroxy-Efavirenz Glucuronide + H2O → 8-hydroxy-Efavirenz + D-glucuronate + H+ | cytosol | - | 469588.3.733_56.peg | -
8-hydroxy-Efavirenz Glucuronide beta-glucuronidase  extracellular, periplasmatic | 8-hydroxy-Efavirenz Glucuronide + H2O → 8-hydroxy-Efavirenz + D-glucuronate + H+ | periplasm | - | - | -
Acetaminophen glucuronide beta-glucuronidase | Acetaminophen glucuronide + H2O → acetaminophen/ paracetamol + D-glucuronate | cytosol | - | 469588.3.733_56.peg | -
Acetaminophen glucuronide beta-glucuronidase  extracellular, periplasmatic | Acetaminophen glucuronide + H2O → acetaminophen/ paracetamol + D-glucuronate | periplasm | - | - | -
Acetaminophen Glucuronide beta-glucuronidase | Acetaminophen Glucuronide + H2O → acetaminophen/ paracetamol + D-glucuronate | cytosol | - | 469588.3.733_56.peg | -
Acetaminophen Glucuronide beta-glucuronidase  extracellular, periplasmatic | Acetaminophen Glucuronide + H2O → acetaminophen/ paracetamol + D-glucuronate | periplasm | - | - | -
Acetyl 4-Aminobenzoylglycine Glucuronide beta-glucuronidase | Acetyl 4-Aminobenzoylglycine Glucuronide + H2O → Acetyl 4-Aminobenzoylglycine + D-glucuronate | cytosol | - | 469588.3.733_56.peg | -
Acetyl 4-Aminobenzoylglycine Glucuronide beta-glucuronidase  extracellular, periplasmatic | Acetyl 4-Aminobenzoylglycine Glucuronide + H2O → Acetyl 4-Aminobenzoylglycine + D-glucuronate | periplasm | - | - | -
Alkaline Phosphatase (Fostamatinib) | O2 + R788 (Fostamatinib) → CO2 + H+ + phosphate + R406 | cytosol | - | 469588.3.3162.peg | -
Glycerone Phosphate Phosphohydrolase (Fostamatinib), periplasmatic | O2 [periplasm] + R788 (Fostamatinib) [periplasm] → CO2 [periplasm] + H+ [cytosol] + phosphate [cytosol] + R406 [periplasm] | several | - | - | -
4-Hydroxyalprazolam Glucuronide beta-glucuronidase | 4-Hydroxyalprazolam Glucuronide + H2O → 4-Hydroxyalprazolam + D-glucuronate | cytosol | - | 469588.3.733_56.peg | -
4-Hydroxyalprazolam Glucuronide beta-glucuronidase  extracellular, periplasmatic | 4-Hydroxyalprazolam Glucuronide + H2O → 4-Hydroxyalprazolam + D-glucuronate | periplasm | - | - | -
Alpha-Hydroxyalprazolam Glucuronide beta-glucuronidase | Alpha-Hydroxyalprazolam Glucuronide + H2O → Alpha-Hydroxyalprazolam + D-glucuronate | cytosol | - | 469588.3.733_56.peg | -
Alpha-Hydroxyalprazolam Glucuronide beta-glucuronidase  extracellular, periplasmatic | Alpha-Hydroxyalprazolam Glucuronide + H2O → Alpha-Hydroxyalprazolam + D-glucuronate | periplasm | - | - | -
Desmethylalfentanil Glucuronide (AM14 Glucuronide) beta-glucuronidase | Desmethylalfentanil Glucuronide (AM14 Glucuronide) + H2O → Desmethylalfentanil (AM14) + D-glucuronate + H+ | cytosol | - | 469588.3.733_56.peg | -
Desmethylalfentanil Glucuronide (AM14 Glucuronide) beta-glucuronidase  extracellular, periplasmatic | Desmethylalfentanil Glucuronide (AM14 Glucuronide) + H2O → Desmethylalfentanil (AM14) + D-glucuronate + H+ | periplasm | - | - | -
AM1c-glucuronide (cyclosporine) beta-glucuronidase | AM1c-glucuronide (cyclosporine) + H2O → AM1c (cyclosporine) + D-glucuronate | cytosol | - | 469588.3.733_56.peg | -
AM1c-glucuronide (cyclosporine) beta-glucuronidase  extracellular, periplasmatic | AM1c-glucuronide (cyclosporine) + H2O → AM1c (cyclosporine) + D-glucuronate | periplasm | - | - | -
N-(4-Hydroxyphenyl)Propanamide Glucuronide (AM5 Glucuronide) beta-glucuronidase | N-(4-Hydroxyphenyl)Propanamide Glucuronide (AM5 Glucuronide) + H2O → N-(4-Hydroxyphenyl)Propanamide (AM5) + D-glucuronate + H+ | cytosol | - | 469588.3.733_56.peg | -
N-(4-Hydroxyphenyl)Propanamide Glucuronide (AM5 Glucuronide) beta-glucuronidase  extracellular, periplasmatic | N-(4-Hydroxyphenyl)Propanamide Glucuronide (AM5 Glucuronide) + H2O → N-(4-Hydroxyphenyl)Propanamide (AM5) + D-glucuronate + H+ | periplasm | - | - | -
Desmethylnoralfentanil Glucuronide (AM6 Glucuronide) beta-glucuronidase | Desmethylnoralfentanil Glucuronide (AM6 Glucuronide) + H2O → Desmethylnoralfentanil (AM6) + D-glucuronate + H+ | cytosol | - | 469588.3.733_56.peg | -
Desmethylnoralfentanil Glucuronide (AM6 Glucuronide) beta-glucuronidase  extracellular, periplasmatic | Desmethylnoralfentanil Glucuronide (AM6 Glucuronide) + H2O → Desmethylnoralfentanil (AM6) + D-glucuronate + H+ | periplasm | - | - | -
Carboxylamiodarone Glucuronide (M19) beta-glucuronidase | Carboxylamiodarone Glucuronide (M19) + H2O → Carboxylamiodarone (M12) + D-glucuronate + H+ | cytosol | - | 469588.3.733_56.peg | -
Carboxylamiodarone Glucuronide (M19) beta-glucuronidase  extracellular, periplasmatic | Carboxylamiodarone Glucuronide (M19) + H2O → Carboxylamiodarone (M12) + D-glucuronate + H+ | periplasm | - | - | -
Amiodarone Glucuronide (M16) beta-glucuronidase | Amiodarone Glucuronide (M16) + H2O → Amiodarone + D-glucuronate + H+ | cytosol | - | 469588.3.733_56.peg | -
Amiodarone Glucuronide (M16) beta-glucuronidase  extracellular, periplasmatic | Amiodarone Glucuronide (M16) + H2O → Amiodarone + D-glucuronate + H+ | periplasm | - | - | -
Amantadine M6 Glucuronide beta-glucuronidase | Amantadine M6 Glucuronide + H2O → Oxidation Product Of M3 M6 + D-glucuronate | cytosol | - | 469588.3.733_56.peg | -
Amantadine M6 Glucuronide beta-glucuronidase  extracellular, periplasmatic | Amantadine M6 Glucuronide + H2O → Oxidation Product Of M3 M6 + D-glucuronate | periplasm | - | - | -
4-Aminobenzoylglycine Glucuronide beta-glucuronidase | 4-Aminobenzoylglycine Glucuronide + H2O → 4-Aminobenzoylglycine + D-glucuronate | cytosol | - | 469588.3.733_56.peg | -
4-Aminobenzoylglycine Glucuronide beta-glucuronidase  extracellular, periplasmatic | 4-Aminobenzoylglycine Glucuronide + H2O → 4-Aminobenzoylglycine + D-glucuronate | periplasm | - | - | -
atorvastatin-acyl-glucuronide / G2 beta-glucuronidase | atorvastatin-acyl-glucuronide / G2 → atorvastatin-lactone + D-glucuronate | cytosol | - | 469588.3.733_56.peg | -
atorvastatin-acyl-glucuronide / G2 beta-glucuronidase  extracellular, periplasmatic | atorvastatin-acyl-glucuronide / G2 → atorvastatin-lactone + D-glucuronate | periplasm | - | - | -
atorvastatin-ether-glucuronide -G1 beta-glucuronidase | atorvastatin-ether-glucuronide -G1 + 2 H2O → atorvastatin-acid + 2 D-glucuronate | cytosol | - | 469588.3.733_56.peg | -
atorvastatin-ether-glucuronide -G1 beta-glucuronidase  extracellular, periplasmatic | atorvastatin-ether-glucuronide -G1 + 2 H2O → atorvastatin-acid + 2 D-glucuronate | periplasm | - | - | -
atorvastatin-lactone-ether-glucuronide / G3 beta-glucuronidase | atorvastatin-lactone-ether-glucuronide / G3 + H2O → atorvastatin-lactone + D-glucuronate | cytosol | - | 469588.3.733_56.peg | -
atorvastatin-lactone-ether-glucuronide / G3 beta-glucuronidase  extracellular, periplasmatic | atorvastatin-lactone-ether-glucuronide / G3 + H2O → atorvastatin-lactone + D-glucuronate | periplasm | - | - | -
Bis-(P-Hydroxy-Phenyl)-Pyridyl-2-Methane Glucuronide beta-glucuronidase | Bis-(P-Hydroxy-Phenyl)-Pyridyl-2-Methane Glucuronide + H2O → (Bis-(P-Hydroxyphenyl)-Pyridyl-2-Methane + D-glucuronate + H+ | cytosol | - | 469588.3.733_56.peg | -
Bis-(P-Hydroxy-Phenyl)-Pyridyl-2-Methane Glucuronide beta-glucuronidase  extracellular, periplasmatic | Bis-(P-Hydroxy-Phenyl)-Pyridyl-2-Methane Glucuronide + H2O → (Bis-(P-Hydroxyphenyl)-Pyridyl-2-Methane + D-glucuronate + H+ | periplasm | - | - | -
BILR M10 beta-glucuronidase | BILR M10 + H2O → BILR 355 + D-glucuronate + H+ | cytosol | - | 469588.3.733_56.peg | -
BILR M10 beta-glucuronidase  extracellular, periplasmatic | BILR M10 + H2O → BILR 355 + D-glucuronate + H+ | periplasm | - | - | -
BILR M12 beta-glucuronidase | BILR M12 + H2O → BILR M7 + D-glucuronate + H+ | cytosol | - | 469588.3.733_56.peg | -
BILR M12 beta-glucuronidase  extracellular, periplasmatic | BILR M12 + H2O → BILR M7 + D-glucuronate + H+ | periplasm | - | - | -
BILR M15 beta-glucuronidase | BILR M15 + H2O → BILR M14 + D-glucuronate + H+ | cytosol | - | 469588.3.733_56.peg | -
BILR M15 beta-glucuronidase  extracellular, periplasmatic | BILR M15 + H2O → BILR M14 + D-glucuronate + H+ | periplasm | - | - | -
BILR M16 beta-glucuronidase | BILR M16 + H2O → BILR 355 + D-glucuronate + H+ | cytosol | - | 469588.3.733_56.peg | -
BILR M16 beta-glucuronidase  extracellular, periplasmatic | BILR M16 + H2O → BILR 355 + D-glucuronate + H+ | periplasm | - | - | -
Bosentan Glucuronide beta-glucuronidase | Bosentan Glucuronide + H2O → Bosentan + D-glucuronate + H+ | cytosol | - | 469588.3.733_56.peg | -
Bosentan Glucuronide beta-glucuronidase  extracellular, periplasmatic | Bosentan Glucuronide + H2O → Bosentan + D-glucuronate + H+ | periplasm | - | - | -
Benzoic Acid Glucuronide beta-glucuronidase | Benzoic Acid Glucuronide + H2O → benzoate + D-glucuronate + H+ | cytosol | - | 469588.3.733_56.peg | -
Benzoic acid glucuronide beta-glucuronidase  extracellular, periplasmatic | Benzoic Acid Glucuronide + H2O → benzoate + D-glucuronate + H+ | periplasm | - | - | -
S-carboxy ibuprofen beta-glucuronidase | S-carboxy ibuprofen glucuronide + H2O → S-carboxy ibuprofen + D-glucuronate + H+ | cytosol | - | 469588.3.733_56.peg | -
S-carboxy ibuprofen beta-glucuronidase  extracellular, periplasmatic | S-carboxy ibuprofen glucuronide + H2O → S-carboxy ibuprofen + D-glucuronate + H+ | periplasm | - | - | -
Carbamazepine Glucuronide beta-glucuronidase | Carbamazepine Glucuronide + H2O → Carbamazepine + D-glucuronate | cytosol | - | 469588.3.733_56.peg | -
Carbamazepine Glucuronide beta-glucuronidase  extracellular, periplasmatic | Carbamazepine Glucuronide + H2O → Carbamazepine + D-glucuronate | periplasm | - | - | -
CD6168 Glucuronide beta-glucuronidase | CD6168 Glucuronide + H2O → CD6168 + D-glucuronate + 2 H+ | cytosol | - | 469588.3.733_56.peg | -
CD6168 Glucuronide beta-glucuronidase  extracellular, periplasmatic | CD6168 Glucuronide + H2O → CD6168 + D-glucuronate + 2 H+ | periplasm | - | - | -
Chloramphenicol 3-Glucuronide beta-glucuronidase | Chloramphenicol 3-Glucuronide + H2O → Chloramphenicol + D-glucuronate | cytosol | - | 469588.3.733_56.peg | -
Chloramphenicol Microbiota nitroreduction | Chloramphenicol + H+ + NADPH ⇌ H2O + NADP+ + Nitrosochloramphenicol | cytosol | - | 469588.3.2608.peg or 469588.3.2979.peg | -
Chloramphenicol 3-Glucuronide beta-glucuronidase  extracellular, periplasmatic | Chloramphenicol 3-Glucuronide + H2O → Chloramphenicol + D-glucuronate | periplasm | - | - | -
Carboxycelecoxib Glucuronide beta-glucuronidase | Carboxycelecoxib Glucuronide + H2O → Carboxycelecoxib + D-glucuronate + H+ | cytosol | - | 469588.3.733_56.peg | -
Carboxycelecoxib Glucuronide beta-glucuronidase  extracellular, periplasmatic | Carboxycelecoxib Glucuronide + H2O → Carboxycelecoxib + D-glucuronate + H+ | periplasm | - | - | -
Celecoxib Glucuronide beta-glucuronidase | Celecoxib Glucuronide + H2O → Celecoxib + D-glucuronate | cytosol | - | 469588.3.733_56.peg | -
Celecoxib Glucuronide beta-glucuronidase  extracellular, periplasmatic | Celecoxib Glucuronide + H2O → Celecoxib + D-glucuronate | periplasm | - | - | -
Clopidogrel Acyl-Beta-D-Glucuronide beta-glucuronidase | Clopidogrel Acyl-Beta-D-Glucuronide + H2O → Clopidogrel Carboxylic Acid + D-glucuronate | cytosol | - | 469588.3.733_56.peg | -
Clopidogrel Acyl-Beta-D-Glucuronide beta-glucuronidase  extracellular, periplasmatic | Clopidogrel Acyl-Beta-D-Glucuronide + H2O → Clopidogrel Carboxylic Acid + D-glucuronate | periplasm | - | - | -
cerivastatin-M1-glucuronide beta-glucuronidase | cerivastatin-M1-glucuronide + H2O → cerivastatin-M1 + D-glucuronate | cytosol | - | 469588.3.733_56.peg | -
cerivastatin-M1-glucuronide beta-glucuronidase  extracellular, periplasmatic | cerivastatin-M1-glucuronide + H2O → cerivastatin-M1 + D-glucuronate | periplasm | - | - | -
cerivastatin-M23-glucuronide beta-glucuronidase | cerivastatin-M23-glucuronide + H2O → cerivastatin-M23 + D-glucuronate | cytosol | - | 469588.3.733_56.peg | -
cerivastatin-M23-glucuronide beta-glucuronidase  extracellular, periplasmatic | cerivastatin-M23-glucuronide + H2O → cerivastatin-M23 + D-glucuronate | periplasm | - | - | -
Clonazepam Microbiota nitroreduction | Clonazepam + 3 H+ + 3 NADPH ⇌ 7-Aminoclonazepam + 2 H2O + 3 NADP+ | cytosol | - | 469588.3.2608.peg or 469588.3.2979.peg | -
Deaminated Amiodarone Glucuronide (M14) beta-glucuronidase | Deaminated Amiodarone Glucuronide (M14) + H2O → Deaminated Amiodarone (M5) + D-glucuronate | cytosol | - | 469588.3.733_56.peg | -
Deaminated Amiodarone Glucuronide (M14) beta-glucuronidase  extracellular, periplasmatic | Deaminated Amiodarone Glucuronide (M14) + H2O → Deaminated Amiodarone (M5) + D-glucuronate | periplasm | - | - | -
Diclofenac Acyl Glucuronide beta-glucuronidase | Diclofenac Acyl Glucuronide + H2O → Diclofenac + D-glucuronate + H+ | cytosol | - | 469588.3.733_56.peg | -
Diclofenac Acyl Glucuronide beta-glucuronidase  extracellular, periplasmatic | Diclofenac Acyl Glucuronide + H2O → Diclofenac + D-glucuronate + H+ | periplasm | - | - | -
Di-N-Desethylamiodarone Glucuronide Conjugate (DDEA_Glc) beta-glucuronidase | Di-N-Desethylamiodarone Glucuronide Conjugate (DDEA_Glc) + H2O → Di-N-Desethylamiodarone (DDEA) + D-glucuronate | cytosol | - | 469588.3.733_56.peg | -
Di-N-Desethylamiodarone Glucuronide Conjugate (DDEA_Glc) beta-glucuronidase  extracellular, periplasmatic | Di-N-Desethylamiodarone Glucuronide Conjugate (DDEA_Glc) + H2O → Di-N-Desethylamiodarone (DDEA) + D-glucuronate | periplasm | - | - | -
Desmethylastemozole Glucuronide beta-glucuronidase | Desmethylastemozole Glucuronide + H2O → Desmethylastemizole + D-glucuronate | cytosol | - | 469588.3.733_56.peg | -
Desmethylastemozole Glucuronide beta-glucuronidase  extracellular, periplasmatic | Desmethylastemozole Glucuronide + H2O → Desmethylastemizole + D-glucuronate | periplasm | - | - | -
Cytidine Deaminase (Gemcitabine) | Gemcitabine + H2O + H+ → 2,2-Difluorodeoxyuridine + Ammonium | cytosol | - | 469588.3.4003.peg | -
Digoxin 16-Glucuronide beta-glucuronidase | Digoxin 16-Glucuronide + H2O → Digoxin + D-glucuronate + H+ | cytosol | - | 469588.3.733_56.peg | -
Digoxin 16-Glucuronide beta-glucuronidase  extracellular, periplasmatic | Digoxin 16-Glucuronide + H2O → Digoxin + D-glucuronate + H+ | periplasm | - | - | -
Deleobuvir Glucuronide beta-glucuronidase | Deleobuvir Glucuronide + H2O → Deleobuvir + D-glucuronate + 2 H+ | cytosol | - | 469588.3.733_56.peg | -
Deleobuvir Glucuronide beta-glucuronidase  extracellular, periplasmatic | Deleobuvir Glucuronide + H2O → Deleobuvir + D-glucuronate + 2 H+ | periplasm | - | - | -
Donepezil Metabolite M11 beta-glucuronidase | Donepezil Metabolite M11 + H2O → 6-O-Desmethyldonepezil + D-glucuronate | cytosol | - | 469588.3.733_56.peg | -
Donepezil Metabolite M11 beta-glucuronidase  extracellular, periplasmatic | Donepezil Metabolite M11 + H2O → 6-O-Desmethyldonepezil + D-glucuronate | periplasm | - | - | -
Donepezil Metabolite M12 beta-glucuronidase | Donepezil Metabolite M12 + H2O → 5-O-Desmethyl Donepezil + D-glucuronate | cytosol | - | 469588.3.733_56.peg | -
Donepezil Metabolite M12 beta-glucuronidase  extracellular, periplasmatic | Donepezil Metabolite M12 + H2O → 5-O-Desmethyl Donepezil + D-glucuronate | periplasm | - | - | -
Donepezil Metabolite M13 beta-glucuronidase | Donepezil Metabolite M13 + H2O → Donepezil Metabolite M9 + D-glucuronate | cytosol | - | 469588.3.733_56.peg | -
Donepezil Metabolite M13 beta-glucuronidase  extracellular, periplasmatic | Donepezil Metabolite M13 + H2O → Donepezil Metabolite M9 + D-glucuronate | periplasm | - | - | -
Donepezil Metabolite M14 beta-glucuronidase | Donepezil Metabolite M14 + H2O → Donepezil Metabolite M9 + D-glucuronate | cytosol | - | 469588.3.733_56.peg | -
Donepezil Metabolite M14 beta-glucuronidase  extracellular, periplasmatic | Donepezil Metabolite M14 + H2O → Donepezil Metabolite M9 + D-glucuronate | periplasm | - | - | -
Etravarine Dihydroxylated Glucuronide beta-glucuronidase | Etravarine Dihydroxylated Glucuronide + H2O → Etravarine Dihydroxylated (M4, M5, M6) + D-glucuronate + H+ | cytosol | - | 469588.3.733_56.peg | -
Etravarine Dihydroxylated Glucuronide beta-glucuronidase  extracellular, periplasmatic | Etravarine Dihydroxylated Glucuronide + H2O → Etravarine Dihydroxylated (M4, M5, M6) + D-glucuronate + H+ | periplasm | - | - | -
Dihydroxyvoriconazole Glucuronide beta-glucuronidase | Dihydroxyvoriconazole Glucuronide + H2O → Dihydroxyvoriconazole + D-glucuronate + H+ | cytosol | - | 469588.3.733_56.peg | -
Dihydroxyvoriconazole Glucuronide beta-glucuronidase  extracellular, periplasmatic | Dihydroxyvoriconazole Glucuronide + H2O → Dihydroxyvoriconazole + D-glucuronate + H+ | periplasm | - | - | -
Dextrorphan O-Glucuronide beta-glucuronidase | Dextrorphan O-Glucuronide + H2O → Dextrorphan + D-glucuronate + H+ | cytosol | - | 469588.3.733_56.peg | -
Dextrorphan O-Glucuronide beta-glucuronidase  extracellular, periplasmatic | Dextrorphan O-Glucuronide + H2O → Dextrorphan + D-glucuronate + H+ | periplasm | - | - | -
Efavirenz Glucuronide beta-glucuronidase | Efavirenz Glucuronide + H2O → Efavirenz + D-glucuronate + H+ | cytosol | - | 469588.3.733_56.peg | -
Efavirenz Glucuronide beta-glucuronidase  extracellular, periplasmatic | Efavirenz Glucuronide + H2O → Efavirenz + D-glucuronate + H+ | periplasm | - | - | -
Eltrombopag Glucuronide (M2) beta-glucuronidase | Eltrombopag Glucuronide (M2) + H2O → Eltrombopag + D-glucuronate + H+ | cytosol | - | 469588.3.733_56.peg | -
Eltrombopag Glucuronide (M2) beta-glucuronidase  extracellular, periplasmatic | Eltrombopag Glucuronide (M2) + H2O → Eltrombopag + D-glucuronate + H+ | periplasm | - | - | -
Eltrombopag M4 (Glucuronide Conjugate) beta-glucuronidase | Eltrombopag M4 (Glucuronide Conjugate) + H2O → D-glucuronate + H+ + Sb_Y (Intermediate Of M4) | cytosol | - | 469588.3.733_56.peg | -
Eltrombopag M4 (Glucuronide Conjugate) beta-glucuronidase  extracellular, periplasmatic | Eltrombopag M4 (Glucuronide Conjugate) + H2O → D-glucuronate + H+ + Sb_Y (Intermediate Of M4) | periplasm | - | - | -
Estradiol-17-glucuronide beta-glucuronidase | 17beta-estradiol 3-glucosiduronic acid + H2O → Estradiol c + D-glucuronate + H+ | cytosol | - | 469588.3.733_56.peg | -
Estradiol-17-glucuronide beta-glucuronidase  extracellular, periplasmatic | 17beta-estradiol 3-glucosiduronic acid + H2O → Estradiol c + D-glucuronate + H+ | periplasm | - | - | -
Estriol-16-glucuronide beta-glucuronidase | 16-Glucuronide-estriol + H2O → Estriol c + D-glucuronate + H+ | cytosol | - | 469588.3.733_56.peg | -
Estriol-16-glucuronide beta-glucuronidase  extracellular, periplasmatic | 16-Glucuronide-estriol + H2O → Estriol c + D-glucuronate + H+ | periplasm | - | - | -
Estrone-3-glucuronide beta-glucuronidase | estrone 3-glucosiduronic acid + H2O → Estrone cytosol + D-glucuronate + H+ | cytosol | - | 469588.3.733_56.peg | -
Estrone-3-glucuronide beta-glucuronidase  extracellular, periplasmatic | estrone 3-glucosiduronic acid + H2O → Estrone cytosol + D-glucuronate + H+ | periplasm | - | - | -
Ezetimibe Glucuronide beta-glucuronidase | Ezetimibe Glucuronide + H2O → Ezetimibe + D-glucuronate | cytosol | - | 469588.3.733_56.peg | -
Ezetimibe Glucuronide beta-glucuronidase  extracellular, periplasmatic | Ezetimibe Glucuronide + H2O → Ezetimibe + D-glucuronate | periplasm | - | - | -
fluvstatin-glucuronide beta-glucuronidase | fluvstatin-glucuronide + H2O → fluvastatin + D-glucuronate | cytosol | - | 469588.3.733_56.peg | -
fluvstatin-glucuronide beta-glucuronidase  extracellular, periplasmatic | fluvstatin-glucuronide + H2O → fluvastatin + D-glucuronate | periplasm | - | - | -
des-isopropyl-dihydro-fluvastatin-tetranor-glucuronide beta-glucuronidase | des-isopropyl-dihydro-fluvastatin-tetranor-glucuronide + H2O → des-isopropyl-dihydro-fluvastatin-tetranor + D-glucuronate | cytosol | - | 469588.3.733_56.peg | -
des-isopropyl-dihydro-fluvastatin-tetranor-glucuronide beta-glucuronidase  extracellular, periplasmatic | des-isopropyl-dihydro-fluvastatin-tetranor-glucuronide + H2O → des-isopropyl-dihydro-fluvastatin-tetranor + D-glucuronate | periplasm | - | - | -
B-Galactosidase (Lactulose), Extracellular, periplasmatic | H2O + Lactulose → D-Fructose + D-Galactose | periplasm | - | - | -
Glycocholate hydrolysis by bile salt hydrolase (EC 3.5.1.24), periplasmatic | glycocholate + H2O → Cholate + Glycine + H+ | periplasm | - | - | -
Galantamine Glucuronide beta-glucuronidase | Galantamine Glucuronide + H2O → D-glucuronate + Galantamine | cytosol | - | 469588.3.733_56.peg | -
Galantamine Glucuronide beta-glucuronidase  extracellular, periplasmatic | Galantamine Glucuronide + H2O → D-glucuronate + Galantamine | periplasm | - | - | -
Gemfibrozil 1-O-Beta-Glucuronide beta-glucuronidase | Gemfibrozil 1-O-Beta-Glucuronide + H2O → D-glucuronate + Gemfibrozil + H+ | cytosol | - | 469588.3.733_56.peg | -
Gemfibrozil 1-O-Beta-Glucuronide beta-glucuronidase  extracellular, periplasmatic | Gemfibrozil 1-O-Beta-Glucuronide + H2O → D-glucuronate + Gemfibrozil + H+ | periplasm | - | - | -
M3 Glucuronide beta-glucuronidase | M3 Glucuronide + H2O → D-glucuronate + Gemfibrozil M3 (Benzoic Acid Metabolite) + H+ | cytosol | - | 469588.3.733_56.peg | -
M3 Glucuronide beta-glucuronidase  extracellular, periplasmatic | M3 Glucuronide + H2O → D-glucuronate + Gemfibrozil M3 (Benzoic Acid Metabolite) + H+ | periplasm | - | - | -

Subsystem: Drug metabolism